Methionine and cysteine metabolism in Clostridium bartlettii DSM 16795
Subsystem of AGORA2 Clostridium bartlettii DSM 16795, a genome-scale metabolic model of Clostridium bartlettii DSM 16795, version 2.01. It holds 13 reactions and 18 genes.

1. S-adenosylhomocysteine nucleosidase reversible (AHCYSNS_r), EC 3.2.2.9
   S-Adenosyl-L-homocysteine + Water <-> Adenine + S-Ribosyl-L-homocysteine  (cytosol)
   Genes: 445973.7.peg.2624 or 445973.7.peg.798

2. S-ribosylhomocysteine cleavage enzyme (RHCCE), EC 4.4.1.21
   S-Ribosyl-L-homocysteine -> 4,5-dihydroxy-2,3-pentanedione + L-homocysteine  (cytosol)
   Genes: 445973.7.peg.174

3. O-Acetyl-L-homoserine acetate-lyase (AHSERL3), EC 2.5.1.49
   O-Acetyl-L-homoserine + Reduced thioredoxin + thiosulfate(2-) <-> Acetate + proton + L-homocysteine + Sulfite + Oxidized thioredoxin  (cytosol)
   Genes: 445973.7.peg.2670 or 445973.7.peg.528

4. cysteine synthase (Thiosulfate) (CYSS3r), EC 2.5.1.47
   O-Acetyl-L-serine + Reduced thioredoxin + thiosulfate(2-) <-> Acetate + L-cysteine + proton + Sulfite + Oxidized thioredoxin  (cytosol)
   Genes: 445973.7.peg.1923 or 445973.7.peg.527

5. Cystathionine Beta-Synthase (CYSTS), EC 4.2.1.22
   L-homocysteine + L-serine -> L-cystathionine + Water  (cytosol)
   Genes: 445973.7.1923_5.peg or 445973.7.527_5.peg

6. Methionine Synthase (METS), EC 2.1.1.13
   5-Methyltetrahydrofolate + L-homocysteine -> proton + L-methionine + 5,6,7,8-Tetrahydrofolate  (cytosol)
   Genes: 445973.7.176.peg

7. Methionine Adenosyltransferase (METAT), EC 2.5.1.6
   ATP + Water + L-methionine -> S-Adenosyl-L-methionine + hydrogenphosphate + Diphosphate  (cytosol)
   Genes: 445973.7.peg.671

8. methionine g lyase (METGL), EC 4.4.1.11
   Water + L-methionine -> 2-Oxobutanoate + Methanethiol + Ammonium  (cytosol)

9. homoserine O-trans-acetylase (HSERTA), EC 2.3.1.31
   Acetyl-CoA + L-homoserine <-> O-Acetyl-L-homoserine + Coenzyme A  (cytosol)
   Genes: 445973.7.1856.peg

10. Serine acetyltransferase (EC 2.3.1.30) (SERATi)
   Acetyl-CoA + L-serine -> O-Acetyl-L-serine + Coenzyme A  (cytosol)
   Genes: 445973.7.1249_4.peg or 445973.7.1823_4.peg or 445973.7.1922_1.peg or 445973.7.331_3.peg or 445973.7.660_4.peg

11. cysteine synthase (CYSS), EC 2.5.1.47
   O-Acetyl-L-serine + Hydrogen sulfide -> Acetate + L-cysteine + proton  (cytosol)
   Genes: 445973.7.1923_5.peg or 445973.7.527_5.peg

12. O-succinylhomoserine lyase (H2S), irreversible (SHSL2), EC 4.2.99.9
   Hydrogen sulfide + O-Succinyl-L-homoserine -> proton + L-homocysteine + Succinate  (cytosol)
   Genes: 445973.7.peg.2670 or 445973.7.peg.528

13. L-Serine Ammonia-Lyase Ec:4.3.1.17 (r0060)
   L-serine -> Ammonium + Pyruvate  (cytosol)
   Genes: 445973.7.peg.335

Genes: 445973.7.peg.2624, 445973.7.peg.798, 445973.7.peg.2670, 445973.7.peg.528, 445973.7.1923_5.peg, 445973.7.527_5.peg, 445973.7.peg.1923, 445973.7.peg.527, 445973.7.1856.peg, 445973.7.peg.671, 445973.7.176.peg, 445973.7.peg.174, 445973.7.1249_4.peg, 445973.7.1823_4.peg, 445973.7.1922_1.peg, 445973.7.331_3.peg, 445973.7.660_4.peg, 445973.7.peg.335